"Coenzyme A Biosynthesis" in an organism or community that the file does not name
Subsystem of iPfu, Genome-scale metabolic model of Pyrococcus furiosus Strain DSM 3638 (zhanglab/GEM-iPfu), a genome-scale metabolic model of an organism or community that the file does not name. It holds 5 reactions and 4 genes.

- ATP + Dephospho-CoA <-> ADP + Coenzyme A (CoA) in the cytosol. ATP:dephospho-CoA 3-phosphotransferase (EC 2.7.1.24), encoded by PF1294.
- ATP + (R)-Pantoate (Pant) <-> ADP + 4-phosphopantoate in the cytosol. Pantoate kinase (PoK) (EC 2.7.1.169), encoded by PF1869. PMID 22940806.
- ATP + beta-Alanine (Ala-beta) + 4-phosphopantoate <-> Diphosphate + AMP + D-4'-Phosphopantothenate in the cytosol. Phosphopantothenate synthetase (PPS) (EC 6.3.2.36), encoded by PF1387. PMID 22940806.
- CTP + L-Cysteine (Cys-L) + D-4'-Phosphopantothenate <-> Diphosphate + CMP + N-((R)-4-Phosphopantothenoyl)-L-cysteine in the cytosol. (R)-4-Phosphopantothenate:L-cysteine ligase (EC 6.3.2.5), encoded by PF1440.
- N-((R)-4-Phosphopantothenoyl)-L-cysteine <-> CO2 + Pantetheine 4'-phosphate in the cytosol. N-[(R)-4-Phosphopantothenoyl]-L-cysteine carboxy-lyase (EC 4.1.1.36), encoded by PF1440.

Genes: PF1294, PF1440, PF1869, PF1387